One subsystem of SRR9274896.asm1 (Gibbons-Lab/2021_microbiome_course_data), a genome-scale metabolic model of an organism or community that the file does not name: 129 reactions and 99 genes.
The model file names no subsystems; reactions are grouped by the subsystem or pathway that their identifiers have in BiGG, VMH, KEGG or MetaCyc, so a group may be only a fragment of its pathway.

- Chorismate + L-Glutamine → 4-amino-4-deoxychorismate + L-Glutamate in the cytosol. 4-amino-4-deoxychorismate synthase (EC 2.6.1.85), encoded by k141_1115_5 or k141_1115_6 or k141_1387_2 or (k141_1115_5 and k141_1115_6) or (k141_1115_5 and k141_1387_2).
- 4-amino-4-deoxychorismate → 4-Aminobenzoate + H+ + Pyruvate in the cytosol. 4-aminobenzoate synthase (EC 4.1.3.38), encoded by k141_1387_2 or (k141_1115_5 and k141_1387_2).
- 4-Aminobenzoate + 6-hydroxymethyl-dihydropterin pyrophosphate → Dihydropteroate + Diphosphate in the cytosol. Dihydropteroate synthase (EC 2.5.1.15), encoded by k141_1124_2.
- ATP + Dihydropteroate + L-Glutamate → ADP + 7,8-Dihydrofolate + H+ + Phosphate in the cytosol. Dihydrofolate synthase (EC 6.3.2.12, 6.3.2.17), encoded by k141_761_6.
- 7,8-Dihydrofolate + H+ + Nicotinamide adenine dinucleotide phosphate - reduced ⇌ Nicotinamide adenine dinucleotide phosphate + 5,6,7,8-Tetrahydrofolate in the cytosol. Dihydrofolate reductase (EC 1.5.1.3), encoded by k141_669_11 or k141_669_12 or k141_706_2.
- Glyceraldehyde 3-phosphate + H+ + Pyruvate → CO2 + 1-deoxy-D-xylulose 5-phosphate in the cytosol. 1-deoxy-D-xylulose 5-phosphate synthase (EC 2.2.1.7), encoded by k141_1406_1 or k141_1469_14.
- 1-deoxy-D-xylulose 5-phosphate + H+ + Nicotinamide adenine dinucleotide phosphate - reduced → 2-C-methyl-D-erythritol 4-phosphate + Nicotinamide adenine dinucleotide phosphate in the cytosol. 1-deoxy-D-xylulose reductoisomerase (EC 1.1.1.267), encoded by k141_956_58.
- 2-C-methyl-D-erythritol 4-phosphate + CTP + H+ → 4-(cytidine 5'-diphospho)-2-C-methyl-D-erythritol + Diphosphate in the cytosol. 2-C-methyl-D-erythritol 4-phosphate cytidylyltransferase (EC 2.7.7.60), encoded by k141_1234_8 or k141_1309_2.
- 4-(cytidine 5'-diphospho)-2-C-methyl-D-erythritol + ATP → 2-phospho-4-(cytidine 5'-diphospho)-2-C-methyl-D-erythritol + ADP + H+ in the cytosol. 4-(cytidine 5'-diphospho)-2-C-methyl-D-erythritol kinase (EC 2.7.1.148), encoded by k141_743_12.
- 2-phospho-4-(cytidine 5'-diphospho)-2-C-methyl-D-erythritol → 2-C-methyl-D-erythritol 2,4-cyclodiphosphate + CMP in the cytosol. 2-C-methyl-D-erythritol 2,4-cyclodiphosphate synthase (EC 4.6.1.12), encoded by k141_1234_8.
- 2-C-methyl-D-erythritol 2,4-cyclodiphosphate + Nicotinamide adenine dinucleotide - reduced → 1-hydroxy-2-methyl-2-(E)-butenyl 4-diphosphate + H2O + Nicotinamide adenine dinucleotide in the cytosol. 2C-methyl-D-erythritol 2,4 cyclodiphosphate dehydratase, encoded by k141_1310_5.
- 1-hydroxy-2-methyl-2-(E)-butenyl 4-diphosphate + H+ + Nicotinamide adenine dinucleotide - reduced → Dimethylallyl diphosphate + H2O + Nicotinamide adenine dinucleotide in the cytosol. 1-hydroxy-2-methyl-2-(E)-butenyl 4-diphosphate reductase (dmpp) (EC 1.17.1.2), encoded by k141_175_1 or k141_896_2.
- Dimethylallyl diphosphate + Isopentenyl diphosphate → Geranyl diphosphate + Diphosphate in the cytosol. Dimethylallyltranstransferase (EC 2.5.1.1), encoded by k141_1652_2 or k141_624_6.
- Geranyl diphosphate + Isopentenyl diphosphate → Farnesyl diphosphate + Diphosphate in the cytosol. Geranyltranstransferase (EC 2.5.1.10), encoded by k141_1652_2 or k141_624_6 or k141_930_2.
- Farnesyl diphosphate + 5 Isopentenyl diphosphate → All-trans-Octaprenyl diphosphate + 5 Diphosphate in the cytosol. Octaprenyl pyrophosphate synthase (EC 2.5.1.90), encoded by k141_624_6.
- 1,4-Dihydroxy-2-naphthoate + H+ + All-trans-Octaprenyl diphosphate → 2-Demethylmenaquinol 8 + CO2 + Diphosphate in the cytosol. 1,4-dihydroxy-2-naphthoate octaprenyltransferase (EC 2.5.1.74), encoded by k141_956_70.
- 2-Demethylmenaquinol 8 + S-Adenosyl-L-methionine → S-Adenosyl-L-homocysteine + H+ + Menaquinol 8 in the cytosol. S-adenosylmethione:2-demthylmenaquinole methyltransferase (menaquinone 8) (EC 2.1.1.163), encoded by k141_1180_6.
- 4-Hydroxybenzoate + All-trans-Octaprenyl diphosphate → 3-Octaprenyl-4-hydroxybenzoate + Diphosphate in the cytosol. Hydroxybenzoate octaprenyltransferase (EC 2.5.1.39), no gene assigned.
- 3-Octaprenyl-4-hydroxybenzoate + H+ → 2-Octaprenylphenol + CO2 in the cytosol. Octaprenyl-hydroxybenzoate decarboxylase (EC 4.1.1.98), no gene assigned.
- 2-Octaprenylphenol + H+ + Nicotinamide adenine dinucleotide phosphate - reduced + O2 → 2-Octaprenyl-6-hydroxyphenol + H2O + Nicotinamide adenine dinucleotide phosphate in the cytosol. 2-Octaprenylphenol hydroxylase (NADPH), encoded by k141_1048_12.
- Farnesyl diphosphate + 8 Isopentenyl diphosphate + H+ → 8 Diphosphate + Undecaprenyl diphosphate in the cytosol. Undecaprenyl diphosphate synthase (EC 2.5.1.31), encoded by k141_930_2 or (k141_624_6 and k141_930_2).
- 1-hydroxy-2-methyl-2-(E)-butenyl 4-diphosphate + H+ + Nicotinamide adenine dinucleotide - reduced → H2O + Isopentenyl diphosphate + Nicotinamide adenine dinucleotide in the cytosol. 1-hydroxy-2-methyl-2-(E)-butenyl 4-diphosphate reductase (ipdp) (EC 1.17.1.2), encoded by k141_175_1.
- 1-deoxy-D-xylulose 5-phosphate + Nicotinamide adenine dinucleotide + O-Phospho-4-hydroxy-L-threonine → CO2 + 2 H2O + H+ + Nicotinamide adenine dinucleotide - reduced + Pyridoxine 5'-phosphate + Phosphate in the cytosol. Pyridoxine 5'-phosphate synthase, encoded by k141_1130_5 or (k141_1130_5 and k141_792_19).
- O2 + Pyridoxine 5'-phosphate → Hydrogen peroxide + Pyridoxal 5'-phosphate in the cytosol. Pyridoxine 5'-phosphate oxidase (EC 1.4.3.5), encoded by k141_1200_2.
- D-Alanine + Pyridoxal 5'-phosphate → Pyridoxamine 5'-phosphate + Pyruvate in the cytosol. D-alanine transaminase, encoded by k141_1575_1.
- H2O + O2 + Pyridoxamine 5'-phosphate → Hydrogen peroxide + Ammonium + Pyridoxal 5'-phosphate in the cytosol. Pyridoxamine 5'-phosphate oxidase (EC 1.4.3.5), encoded by k141_1200_2.
- L-Alanine + Pyridoxal 5'-phosphate → Pyridoxamine 5'-phosphate + Pyruvate in the cytosol. Alanine transaminase, encoded by k141_1575_1.
- H2O + Pyridoxal 5'-phosphate → Phosphate + Pyridoxal in the cytosol. Pyridoxal 5-phosphate phosphatase (EC 3.1.3.74), encoded by k141_303_2.
- Glyceraldehyde 3-phosphate + L-Glutamine + D-Ribulose 5-phosphate ⇌ L-Glutamate + 3 H2O + H+ + Phosphate + Pyridoxal 5'-phosphate in the cytosol. Pyridoxal 5-phosphate synthase (EC 4.3.3.6), no gene assigned.
- ATP + L-Glutamate + TRNA (Glu) → AMP + L-Glutamyl-tRNA(Glu) + Diphosphate in the cytosol. Glutamyl-tRNA synthetase (EC 6.1.1.17, 6.1.1.24), encoded by k141_1368_3 or k141_24_5.
- L-Glutamyl-tRNA(Glu) + H+ + Nicotinamide adenine dinucleotide phosphate - reduced → L-Glutamate 1-semialdehyde + Nicotinamide adenine dinucleotide phosphate + TRNA (Glu) in the cytosol. Glutamyl-tRNA reductase (EC 1.2.1.70), no gene assigned.
- L-Glutamate 1-semialdehyde ⇌ 5-Amino-4-oxopentanoate in the cytosol. Glutamate-1-semialdehyde aminotransferase (EC 5.4.3.8), no gene assigned.
- 2 5-Amino-4-oxopentanoate → 2 H2O + H+ + Porphobilinogen in the cytosol. Porphobilinogen synthase (EC 4.2.1.24), no gene assigned.
- H2O + 4 Porphobilinogen → Hydroxymethylbilane + 4 Ammonium in the cytosol. Hydroxymethylbilane synthase (EC 2.5.1.61, 4.3.1.8), no gene assigned.
- Hydroxymethylbilane → H2O + Uroporphyrinogen III in the cytosol. Uroporphyrinogen-III synthase (EC 4.2.1.75), no gene assigned.
- 2 S-Adenosyl-L-methionine + Uroporphyrinogen III → 2 S-Adenosyl-L-homocysteine + Dihydrosirohydrochlorin + H+ in the cytosol. Uroporphyrinogen methyltransferase (EC 2.1.1.107), encoded by k141_127_4.
- Dihydrosirohydrochlorin + Nicotinamide adenine dinucleotide → H+ + Nicotinamide adenine dinucleotide - reduced + Sirohydrochlorin in the cytosol. Sirohydrochlorin dehydrogenase (NAD) (EC 1.3.1.76), encoded by k141_127_4.
- Fe2+ + Sirohydrochlorin → 3 H+ + Siroheme in the cytosol. Sirohydrochlorin ferrochelatase (EC 4.99.1.4), encoded by k141_127_4.
- 4 H+ + Uroporphyrinogen III → 4 CO2 + Coproporphyrinogen III in the cytosol. Uroporphyrinogen decarboxylase (uroporphyrinogen III) (EC 4.1.1.37), no gene assigned.
- Coproporphyrinogen III + 2 H+ + O2 → 2 CO2 + 2 H2O + Protoporphyrinogen IX in the cytosol. Coproporphyrinogen oxidase (O2 required) (EC 1.3.3.3), encoded by k141_192_1.
- 1.5 O2 + Protoporphyrinogen IX → 3 H2O + Protoporphyrin in the cytosol. Protoporphyrinogen oxidase (aerobic) (EC 1.3.3.4), encoded by k141_1624_2.
- Fe2+ + Protoporphyrin → 2 H+ + Protoheme in the cytosol. Ferrochelatase (EC 4.99.1.1), encoded by k141_1254_3.
- 2 S-Adenosyl-L-methionine + Coproporphyrinogen III → 2 CO2 + 2 5'-Deoxyadenosine + 2 L-Methionine + Protoporphyrinogen IX in the cytosol. Oxygen Independent coproporphyrinogen-III oxidase (EC 1.3.98.3, 1.3.99.22), encoded by k141_192_1.
- 5'-Deoxyadenosine + H2O → 5'-deoxyribose + Adenine in the cytosol. 5'-deoxyadenosine nuclosidase, no gene assigned.
- L-Glutamate + 2-Oxo-3-hydroxy-4-phosphobutanoate ⇌ 2-Oxoglutarate + O-Phospho-4-hydroxy-L-threonine in the cytosol. O-Phospho-4-hydroxy-L-threonine:2-oxoglutarate aminotransferase (EC 2.6.1.52), encoded by k141_1673_1.
- 2-Oxoglutarate + H+ + Thiamine diphosphate → CO2 + Succinate semialdehyde-thiamin diphosphate anion in the cytosol. 2-oxoglutarate decarboxylase (EC 4.1.1.71), encoded by k141_729_4.
- Isochorismate + Succinate semialdehyde-thiamin diphosphate anion → 2-Succinyl-6-hydroxy-2,4-cyclohexadiene-1-carboxylate + Pyruvate + Thiamine diphosphate in the cytosol. 2-succinyl-6-hydroxy-2,4-cyclohexadiene 1-carboxylate synthase, encoded by k141_729_4.
- 2-Succinyl-6-hydroxy-2,4-cyclohexadiene-1-carboxylate → H2O + O-Succinylbenzoate in the cytosol. O-succinylbenzoate-CoA synthase (EC 4.2.1.113), no gene assigned.
- ATP + Coenzyme A + O-Succinylbenzoate → AMP + Diphosphate + O-Succinylbenzoyl-CoA in the cytosol. O-succinylbenzoate-CoA ligase (EC 6.2.1.26), no gene assigned.
- H+ + O-Succinylbenzoyl-CoA → 1,4-dihydroxy-2-napthoyl-CoA + H2O in the cytosol. 1,4-dihydroxy-2-napthoyl-CoA synthase, encoded by k141_729_3.
- 1,4-dihydroxy-2-napthoyl-CoA + H2O → Coenzyme A + 1,4-Dihydroxy-2-naphthoate + H+ in the cytosol. 1,4-dihydroxy-2-napthoyl-CoA thioesterase, encoded by k141_303_2.
- O-Succinylbenzoyl-CoA → Coenzyme A + 1,4-Dihydroxy-2-naphthoate in the cytosol. Naphthoate synthase (EC 4.1.3.36), encoded by k141_729_3.
- H2O + Thiamine diphosphate → H+ + Phosphate + Thiamin monophosphate in the cytosol. Thiamin pyrophosphatase (EC 3.6.1.-, 3.6.1.15), encoded by k141_368_8.
- ATP + Thiamin monophosphate → ADP + Thiamine diphosphate in the cytosol. Thiamine-phosphate kinase (EC 2.7.4.16), encoded by k141_149_15.
- 2-Oxoglutarate + H+ + Isochorismate → 2-succinyl-5-enolpyruvyl-6-hydroxy-3-cyclohexene-1-carboxylate + CO2 in the cytosol. 2-succinyl-5-enolpyruvyl-6-hydroxy-3-cyclohexene-1-carboxylate synthase (EC 2.2.1.9), encoded by k141_729_4.
- 2-succinyl-5-enolpyruvyl-6-hydroxy-3-cyclohexene-1-carboxylate → 2-Succinyl-6-hydroxy-2,4-cyclohexadiene-1-carboxylate + Pyruvate in the cytosol. 2-succinyl-6-hydroxy-2,4-cyclohexadiene 1-carboxylate synthase (EC 4.2.99.20), encoded by k141_729_4.
- H2O + O-Phospho-4-hydroxy-L-threonine → 4-Hydroxy-L-threonine + Phosphate in the cytosol. 4-Hydroxy-L-threonine synthase (EC 4.2.3.1), encoded by k141_724_1.
- 4-Hydroxy-L-threonine + ATP → ADP + H+ + O-Phospho-4-hydroxy-L-threonine in the cytosol. 4-Hydroxy-L-threonine kinase (EC 2.7.1), no gene assigned.
- H2O + Pyridoxine 5'-phosphate → Phosphate + Pyridoxine in the cytosol. Pyridoxine 5-phosphate phosphatase (EC 3.1.3.74), encoded by k141_303_2.
- ATP + Pyridoxine → ADP + H+ + Pyridoxine 5'-phosphate in the cytosol. Pyridoxine kinase (EC 2.7.1.35), encoded by k141_723_1.
- ATP + L-Cysteine + 1-deoxy-D-xylulose 5-phosphate + L-Tyrosine → 4-Hydroxy-benzyl alcohol + 4-Methyl-5-(2-phosphoethyl)-thiazole + L-Alanine + AMP + CO2 + H2O + H+ + Diphosphate in the cytosol. Thiazole phosphate synthesis, encoded by k141_302_4 or k141_315_3 or k141_319_2 or k141_567_6 or (k141_302_4 and k141_315_3) or (k141_315_2 and k141_315_3 and k141_567_6) or (k141_315_2 and k141_315_3 and k141_567_4 and k141_567_6).
- 2-Methyl-4-amino-5-hydroxymethylpyrimidine diphosphate + 4-Methyl-5-(2-phosphoethyl)-thiazole + H+ → Diphosphate + Thiamin monophosphate in the cytosol. Thiamine-phosphate diphosphorylase (EC 2.5.1.3), encoded by k141_567_5 or k141_609_12.
- L-Alanine + H+ + Pimeloyl-CoA ⇌ 8-Amino-7-oxononanoate + CO2 + Coenzyme A in the cytosol. 8-amino-7-oxononanoate synthase (EC 2.3.1.47), encoded by k141_1247_2 or k141_326_3 or k141_44_5.
- 8-Amino-7-oxononanoate + S-Adenosyl-L-methionine ⇌ S-Adenosyl-4-methylthio-2-oxobutanoate + 7,8-Diaminononanoate in the cytosol. Adenosylmethionine-8-amino-7-oxononanoate transaminase (EC 2.6.1.62), encoded by k141_44_6.
- ATP + CO2 + 7,8-Diaminononanoate → ADP + Dethiobiotin + 3 H+ + Phosphate in the cytosol. Dethiobiotin synthase (EC 6.3.3.3), encoded by k141_44_2.
- L-Cysteine + Dethiobiotin ⇌ L-Alanine + Biotin + 2 H+ in the cytosol. Biotin synthase (ala-L producing), encoded by k141_44_6.
- Dethiobiotin + 2 Sulfur ⇌ Biotin + Hydrogen sulfide in the cytosol. Biotin synthase (EC 2.8.1.6), encoded by k141_44_6 or k141_953_9.
- S-Adenosyl-L-methionine + Dethiobiotin + Sulfur → Biotin + 5'-Deoxyadenosine + H+ + L-Methionine in the cytosol. Biotin synthase (EC 2.8.1.6), encoded by k141_44_6.
- 2 S-Adenosyl-L-methionine + Dethiobiotin + Sulfur → Biotin + 2 5'-Deoxyadenosine + 2 L-Methionine in the cytosol. DTBTST, encoded by k141_44_6.
- 5-amino-1-(5-phospho-D-ribosyl)imidazole + H2O + Nicotinamide adenine dinucleotide → 4-Amino-2-methyl-5-phosphomethylpyrimidine + 2 Formate + 3 H+ + Nicotinamide adenine dinucleotide - reduced in the cytosol. 4-amino-2-methyl-5-phosphomethylpyrimidine synthetase, encoded by k141_315_1.
- 4-Amino-2-methyl-5-phosphomethylpyrimidine + ATP → 2-Methyl-4-amino-5-hydroxymethylpyrimidine diphosphate + ADP in the cytosol. Phosphomethylpyrimidine kinase (EC 2.7.4.7), encoded by k141_609_12 or k141_723_1.
- L-Aspartate + H+ → Beta-Alanine + CO2 in the cytosol. Aspartate 1-decarboxylase (EC 4.1.1.11, 4.1.1.15), encoded by k141_593_2 or k141_880_1.
- Beta-Alanine + ATP + (R)-Pantoate → AMP + H+ + (R)-Pantothenate + Diphosphate in the cytosol. Pantothenate synthase (EC 6.3.2.1), encoded by k141_880_2.
- ATP + (R)-Pantothenate → D-4'-Phosphopantothenate + ADP + H+ in the cytosol. Pantothenate kinase (EC 2.7.1.33), no gene assigned.
- D-4'-Phosphopantothenate + CTP + L-Cysteine → N-((R)-4-Phosphopantothenoyl)-L-cysteine + CMP + H+ + Diphosphate in the cytosol. Phosphopantothenate-cysteine ligase (EC 6.3.2.5), encoded by k141_382_8.
- N-((R)-4-Phosphopantothenoyl)-L-cysteine + H+ → CO2 + Pantetheine 4'-phosphate in the cytosol. Phosphopantothenoylcysteine decarboxylase (EC 4.1.1.36), encoded by k141_382_8.
- ATP + H+ + Pantetheine 4'-phosphate → Dephospho-CoA + Diphosphate in the cytosol. Pantetheine-phosphate adenylyltransferase (EC 2.7.7.3), encoded by k141_1344_2.
- ATP + Dephospho-CoA → ADP + Coenzyme A + H+ in the cytosol. Dephospho-CoA kinase (EC 2.7.1.24), no gene assigned.
- L-Aspartate + Ubiquinone-8 → H+ + Iminoaspartate + Ubiquinol-8 in the cytosol. L-aspartate oxidase, encoded by k141_678_9.
- Dihydroxyacetone phosphate + Iminoaspartate → 2 H2O + Phosphate + Quinolinate in the cytosol. Quinolinate synthase (EC 2.5.1.72), encoded by k141_368_6.
- 2 H+ + 5-Phospho-alpha-D-ribose 1-diphosphate + Quinolinate → CO2 + Nicotinate D-ribonucleotide + Diphosphate in the cytosol. Nicotinate-nucleotide diphosphorylase (carboxylating) (EC 2.4.2.19), encoded by k141_1094_7.
- L-Aspartate + Menaquinone 8 → H+ + Iminoaspartate + Menaquinol 8 in the cytosol. L-aspartate oxidase, encoded by k141_678_9.
- L-Aspartate + Fumarate → H+ + Iminoaspartate + Succinate in the cytosol. L-aspartate oxidase (EC 1.5.99), encoded by k141_678_9.
- L-Aspartate + O2 → Hydrogen peroxide + H+ + Iminoaspartate in the cytosol. L-aspartate oxidase (EC 1.4.3.16), encoded by k141_678_9.
- ATP + Coenzyme A + Pimelate → AMP + Pimeloyl-CoA + Diphosphate in the cytosol. 6-carboxyhexanoate-CoA ligase (EC 6.2.1.14), no gene assigned.
- D-Ribulose 5-phosphate → 3,4-dihydroxy-2-butanone 4-phosphate + Formate in the cytosol. 3,4-Dihydroxy-2-butanone-4-phosphate synthase (EC 4.1.99.12), encoded by k141_1007_4.
- 4-(1-D-Ribitylamino)-5-aminouracil + 3,4-dihydroxy-2-butanone 4-phosphate → 6,7-Dimethyl-8-(1-D-ribityl)lumazine + 2 H2O + Phosphate in the cytosol. Riboflavin synthase (EC 2.5.1.78, 2.5.1.9), encoded by k141_1427_2 or k141_313_2 or (k141_1427_2 and k141_313_2).
- 2 6,7-Dimethyl-8-(1-D-ribityl)lumazine → 4-(1-D-Ribitylamino)-5-aminouracil + Riboflavin C17H20N4O6 in the cytosol. Riboflavin synthase (EC 2.5.1.9), encoded by k141_1427_2 or k141_313_2 or (k141_1427_2 and k141_313_2).
- ATP + Riboflavin C17H20N4O6 → ADP + FMN C17H19N4O9P + H+ in the cytosol. Riboflavin kinase (EC 2.7.1.26), encoded by k141_899_11.
- ATP + FMN C17H19N4O9P + H+ → Flavin adenine dinucleotide oxidized + Diphosphate in the cytosol. FMN adenylyltransferase (EC 2.7.7.2), encoded by k141_899_11.
- FMN C17H19N4O9P + H+ + Nicotinamide adenine dinucleotide phosphate - reduced → Reduced FMN + Nicotinamide adenine dinucleotide phosphate in the cytosol. FMN reductase (EC 1.5.1.-, 1.5.1.38, 1.5.1.39), encoded by k141_975_4.
- 2,3-dihydroxybenzoylserine + H2O → 2,3-Dihydroxybenzoate + L-Serine in the cytosol. 2,3-dihydroxybenzoylserine hydrolase, no gene assigned.
- 2,3-Dihydro-2,3-dihydroxybenzoate + Nicotinamide adenine dinucleotide ⇌ 2,3-Dihydroxybenzoate + H+ + Nicotinamide adenine dinucleotide - reduced in the cytosol. 2,3-dihydro-2,3-dihydroxybenzoate dehydrogenase (EC 1.3.1.28), encoded by k141_706_2.
- ATP + 1-deoxy-D-xylulose → ADP + 1-deoxy-D-xylulose 5-phosphate + H+ in the cytosol. 1-Deoxy-D-xylulose kinase (EC 2.7.1), encoded by k141_1060_2.
- D-Erythrose 4-phosphate + H2O + Nicotinamide adenine dinucleotide ⇌ 4-Phospho-D-erythronate + 2 H+ + Nicotinamide adenine dinucleotide - reduced in the cytosol. Erythrose 4-phosphate dehydrogenase (EC 1.2.1.72), encoded by k141_1629_1.
- 4-Phospho-D-erythronate + Nicotinamide adenine dinucleotide ⇌ H+ + Nicotinamide adenine dinucleotide - reduced + 2-Oxo-3-hydroxy-4-phosphobutanoate in the cytosol. Erythronate 4-phosphate (4per) dehydrogenase (EC 1.1.1.290), encoded by k141_1200_4 or k141_1586_3.
- ATP + GDP → AMP + H+ + Guanosine 3',5'-bis(diphosphate) in the cytosol. GDP diphosphokinase (EC 2.7.6.5), encoded by k141_1402_4 or k141_1580_10.
- H2O + Guanosine 3',5'-bis(diphosphate) → GDP + Diphosphate in the cytosol. Guanosine-3',5'-bis(diphosphate) 3'-diphosphatase (EC 3.1.7.2), encoded by k141_1402_4.
- Oxidized glutathione + H+ + Nicotinamide adenine dinucleotide phosphate - reduced ⇌ 2 Reduced glutathione + Nicotinamide adenine dinucleotide phosphate in the cytosol. Glutathione oxidoreductase (EC 1.8.1.7), encoded by k141_380_3 or k141_591_7 or k141_709_7.
- Reduced glutathione + H2O → Cys Gly + L-Glutamate in the periplasm. Glutathione hydralase (periplasmic) (EC 3.4.19.13), no gene assigned.
- GTP + H2O → 2-Amino-4-hydroxy-6-(erythro-1,2,3-trihydroxypropyl)dihydropteridine triphosphate + Formate + H+ in the cytosol. GTP cyclohydrolase I (EC 3.5.4.16), encoded by k141_1315_8.
- 2-Amino-4-hydroxy-6-(erythro-1,2,3-trihydroxypropyl)dihydropteridine triphosphate + H2O → Dihydroneopterin monophosphate + H+ + Diphosphate in the cytosol. Dihydroneopterin triphosphate pyrophosphatase (EC 3.6.1.67), encoded by k141_1283_1 or k141_1330_1 or k141_1446_8.
- Dihydroneopterin monophosphate + H2O → Dihydroneopterin + Phosphate in the cytosol. Dihydroneopterin monophosphate dephosphorylase (EC 3.6.1.-), encoded by k141_1330_1 or k141_1446_8 or k141_368_16.
- Dihydroneopterin ⇌ 6-hydroxymethyl dihydropterin + Glycolaldehyde in the cytosol. Dihydroneopterin aldolase reversible (EC 4.1.2.25), encoded by k141_1400_3.
- 6-hydroxymethyl dihydropterin + ATP → 6-hydroxymethyl-dihydropterin pyrophosphate + AMP + H+ in the cytosol. 6-hydroxymethyl-dihydropterin pyrophosphokinase (EC 2.7.6.3), encoded by k141_1124_2 or k141_992_7.
- GTP + 3 H2O → 2,5-Diamino-6-(ribosylamino)-4-(3H)-pyrimidinone 5'-phosphate + Formate + 2 H+ + Diphosphate in the cytosol. GTP cyclohydrolase II (25drapp) (EC 3.5.4.25), encoded by k141_1007_4.
- 2,5-Diamino-6-(ribosylamino)-4-(3H)-pyrimidinone 5'-phosphate + H2O + H+ → 5-Amino-6-(5'-phosphoribosylamino)uracil + Ammonium in the cytosol. Diaminohydroxyphosphoribosylaminopryrimidine deaminase (25drapp) (EC 3.5.4.26), encoded by k141_1624_3.
- 5-Amino-6-(5'-phosphoribosylamino)uracil + H+ + Nicotinamide adenine dinucleotide phosphate - reduced → 5-Amino-6-(5'-phosphoribitylamino)uracil + Nicotinamide adenine dinucleotide phosphate in the cytosol. 5-amino-6-(5-phosphoribosylamino)uracil reductase (EC 1.1.1.193), encoded by k141_1624_3.
- 5-Amino-6-(5'-phosphoribitylamino)uracil + H2O → 4-(1-D-Ribitylamino)-5-aminouracil + Phosphate in the cytosol. Pyrimidine phosphatase (EC 3.1.3.-, 3.1.3.104), encoded by k141_828_4 or (k141_1427_2 and k141_313_2).
- ATP + GTP → AMP + Guanosine 3'-diphosphate 5'-triphosphate + H+ in the cytosol. GTP diphosphokinase (EC 2.7.6.5), encoded by k141_1402_4 or k141_1580_10.
- Guanosine 3'-diphosphate 5'-triphosphate + H2O → GTP + Diphosphate in the cytosol. Guanosine 3'-diphosphate 5'-triphosphate 3'-diphosphatase (EC 3.1.7.2), encoded by k141_1402_4.
- 4-Methyl-5-(2-hydroxyethyl)-thiazole + ATP → 4-Methyl-5-(2-phosphoethyl)-thiazole + ADP + H+ in the cytosol. Hydroxyethylthiazole kinase (EC 2.7.1.50), encoded by k141_319_2 or k141_567_5.
- 4-Amino-5-hydroxymethyl-2-methylpyrimidine + ATP → 4-Amino-2-methyl-5-phosphomethylpyrimidine + ADP + H+ in the cytosol. Hydroxymethylpyrimidine kinase (ATP) (EC 2.7.1.49), encoded by k141_609_12.
- Chorismate ⇌ Isochorismate in the cytosol. Isochorismate synthase (EC 5.4.4.2), encoded by k141_1387_2 or k141_729_4 or k141_729_5.
- H2O + Isochorismate → 2,3-Dihydro-2,3-dihydroxybenzoate + Pyruvate in the cytosol. Isochorismatase (EC 3.3.2.1), no gene assigned.
- ATP + Lipoate + H+ → Lipoyl-AMP + Diphosphate in the cytosol. Lipoate-ATP adenylate transferase (EC 2.7.7.63, 6.3.1.20), encoded by k141_882_2.
- Lipoyl-AMP → AMP + Lipoate (protein bound) in the cytosol. Lipoyl-adenylate protein ligase, encoded by k141_882_2.
- 3-Methyl-2-oxobutanoate + H2O + 5,10-Methylenetetrahydrofolate → 2-Dehydropantoate + 5,6,7,8-Tetrahydrofolate in the cytosol. 3-methyl-2-oxobutanoate hydroxymethyltransferase (EC 2.1.2.11), encoded by k141_1580_12.
- 2-Dehydropantoate + H+ + Nicotinamide adenine dinucleotide phosphate - reduced → Nicotinamide adenine dinucleotide phosphate + (R)-Pantoate in the cytosol. 2-dehydropantoate 2-reductase (EC 1.1.1.169), encoded by k141_1206_16.
- H2O + Nicotinamide adenine dinucleotide → AMP + 2 H+ + NMN in the cytosol. NAD diphosphatase (EC 3.6.1.22, 3.6.1.9), encoded by k141_496_2 or k141_91_2.
- ATP + H+ + NMN → Nicotinamide adenine dinucleotide + Diphosphate in the cytosol. Nicotinamide-nucleotide adenylyltransferase (EC 2.7.7.1, 2.7.7.18), encoded by k141_956_66.
- H2O + NMN → Ammonium + Nicotinate D-ribonucleotide in the cytosol. Nicotinamide-nucleotide amidase (EC 3.5.1.42), encoded by k141_854_1.
- ATP + Nicotinamide adenine dinucleotide → ADP + H+ + Nicotinamide adenine dinucleotide phosphate in the cytosol. NAD kinase (EC 2.7.1.23), encoded by k141_1246_5.
- H2O + Nicotinamide adenine dinucleotide → ADPribose + H+ + Nicotinamide in the cytosol. NAD nucleosidase (EC 3.2.2.5, 3.2.2.6, 3.5.1.-), no gene assigned.
- H2O + Nicotinamide → Nicotinate + Ammonium in the cytosol. Nicotinamidase (EC 3.5.1.19), encoded by k141_1360_9.
- ATP + H2O + Nicotinate + 5-Phospho-alpha-D-ribose 1-diphosphate → ADP + Nicotinate D-ribonucleotide + Phosphate + Diphosphate in the cytosol. Nicotinic acid mononucleotide pyrophosphorylase (EC 6.3.4.21), encoded by k141_891_3.
- ATP + Deamino-NAD+ + Ammonium → AMP + H+ + Nicotinamide adenine dinucleotide + Diphosphate in the cytosol. NAD synthase (nh3) (EC 6.3.1.5, 6.3.5.1), encoded by k141_1003_8.
- ATP + Pyridoxamine → ADP + H+ + Pyridoxamine 5'-phosphate in the cytosol. Pyridoxamine kinase (EC 2.7.1.35), encoded by k141_723_1.
- S-Adenosyl-L-methionine + Nicotinamide adenine dinucleotide phosphate - reduced + L-Tyrosine → P-Cresol + 5'-Deoxyadenosine + Dehydroglycine + H+ + L-Methionine + Nicotinamide adenine dinucleotide phosphate in the cytosol. Tyrosine lyase (EC 4.1.99.19), encoded by k141_567_6.

Genes: k141_724_1, k141_1387_2, k141_1115_5, k141_1115_6, k141_1575_1, k141_44_6, k141_1180_6, k141_315_1, k141_1247_2, k141_326_3, k141_44_5, k141_1624_3, k141_593_2, k141_880_1, k141_678_9, k141_953_9, k141_743_12, k141_192_1, k141_1007_4, k141_44_2, k141_706_2, k141_669_11, k141_669_12, k141_761_6, k141_956_70, k141_729_3, k141_303_2, k141_1400_3, k141_1124_2, k141_1652_2, k141_624_6, k141_175_1, k141_896_2, k141_1330_1, k141_1446_8, k141_368_16, k141_1283_1, k141_1206_16, k141_956_58, k141_1406_1, k141_1469_14, k141_1060_2, k141_1629_1, k141_1254_3, k141_899_11, k141_975_4, k141_1402_4, k141_1580_10, k141_1368_3, k141_24_5, k141_930_2, k141_380_3, k141_591_7, k141_709_7, k141_1315_8, k141_319_2, k141_567_5, k141_609_12, k141_992_7, k141_729_4, k141_729_5, k141_882_2, k141_1310_5, k141_1234_8, k141_1309_2, k141_1580_12, k141_496_2, k141_91_2, k141_1246_5, k141_1003_8, k141_891_3, k141_956_66, k141_854_1, k141_1360_9, k141_1094_7, k141_1673_1, k141_1048_12, k141_880_2, k141_1200_2, k141_1130_5, k141_792_19, k141_1200_4, k141_1586_3, k141_828_4, k141_1427_2, k141_313_2, k141_723_1, k141_382_8, k141_1624_2, k141_1344_2, k141_368_6, k141_127_4, k141_368_8, k141_302_4, k141_315_3, k141_567_6, k141_315_2, k141_567_4, k141_149_15

Subsystem: Cofactor and Prosthetic Group Biosynthesis